AGORA2 Escherichia coli KTE122: Transport, periplasmatic (part 1 of 5)
Organism: Escherichia coli KTE122
1153 reactions.

1. 1,5-Diaminopentane diffusion extracellular to periplasm
   1,5-Diaminopentane [extracellular space] ⇌ 1,5-Diaminopentane [periplasm]

2. Lysine/Cadaverine antiporter, periplasmatic
   1,5-Diaminopentane [cytosol] + H+ [periplasm] + L-lysine [periplasm] ⇌ 1,5-Diaminopentane [periplasm] + H+ [cytosol] + L-lysine [cytosol]

3. L-lysine reversible transport via proton symport, periplasmatic
   H+ [periplasm] + L-lysine [periplasm] ⇌ H+ [cytosol] + L-lysine [cytosol]

4. L-lysine transport out via proton antiport (cytoplasm to extracellular), periplasmatic
   H+ [periplasm] + L-lysine [cytosol] → H+ [cytosol] + L-lysine [periplasm]

5. L-lysine diffusion extracellular to periplasm
   L-lysine [extracellular space] ⇌ L-lysine [periplasm]

6. 1,5-Diaminopentane (cadaverine) export, periplasmatic
   1,5-Diaminopentane [cytosol] → 1,5-Diaminopentane [periplasm]

7. 1-hydroxy S-ibuprofen-glucuronide diffusion extracellular to periplasm
   1-hydroxy S-ibuprofen-glucuronide [extracellular space] ⇌ 1-hydroxy S-ibuprofen-glucuronide [periplasm]

8. Glucuronate transport in via proton symport (in),1-hydroxy S-ibuprofen-glucuronide, periplasmatic
   1-hydroxy S-ibuprofen-glucuronide [periplasm] + H+ [periplasm] → 1-hydroxy S-ibuprofen-glucuronide [cytosol] + H+ [cytosol]

9. beta-glucuronidase reaction product export,1-hydroxy S-ibuprofen, periplasmatic
   1-hydroxy S-ibuprofen [cytosol] → 1-hydroxy S-ibuprofen [periplasm]

10. 1-hydroxy S-ibuprofen diffusion extracellular to periplasm
   1-hydroxy S-ibuprofen [extracellular space] ⇌ 1-hydroxy S-ibuprofen [periplasm]

11. 1-OH-midazolam-glucuronide diffusion extracellular to periplasm
   1-OH-midazolam-glucuronide [extracellular space] ⇌ 1-OH-midazolam-glucuronide [periplasm]

12. Glucuronate transport in via proton symport 1-OH-midazolam-glucuronide, periplasmatic
   1-OH-midazolam-glucuronide [periplasm] + H+ [periplasm] → 1-OH-midazolam-glucuronide [cytosol] + H+ [cytosol]

13. beta-glucuronidase reaction product export 1-OH-midazolam, periplasmatic
   1-OH-midazolam [cytosol] → 1-OH-midazolam [periplasm]

14. 1-OH-midazolam diffusion extracellular to periplasm
   1-OH-midazolam [extracellular space] ⇌ 1-OH-midazolam [periplasm]

15. 2-Dehydro-3-deoxy-D-gluconate diffusion extracellular to periplasm
   2-Dehydro-3-deoxy-D-gluconate [extracellular space] ⇌ 2-Dehydro-3-deoxy-D-gluconate [periplasm]

16. 2-dehydro-3-deoxy-D-gluconate transport via proton symport, reversible, periplasmatic
   2-Dehydro-3-deoxy-D-gluconate [periplasm] + H+ [periplasm] ⇌ 2-Dehydro-3-deoxy-D-gluconate [cytosol] + H+ [cytosol]

17. 2-Demethylmenaquinone 8 diffusion extracellular to periplasm
   2-Demethylmenaquinone 8 [extracellular space] ⇌ 2-Demethylmenaquinone 8 [periplasm]

18. 2-Demethylmenaquinone 8 uptake via ABC transporter, periplasmatic
   2-Demethylmenaquinone 8 [periplasm] + ATP [cytosol] + H2O [cytosol] → 2-Demethylmenaquinone 8 [cytosol] + ADP [cytosol] + H+ [cytosol] + phosphate [cytosol]

19. 2-hydroxy-atorvastatin-acyl-glucuronide diffusion extracellular to periplasm
   2-hydroxy-atorvastatin-acyl-glucuronide [extracellular space] ⇌ 2-hydroxy-atorvastatin-acyl-glucuronide [periplasm]

20. Glucuronate transport in via proton symport 2-hydroxy-atorvastatin-acyl-glucuronide, periplasmatic
   2-hydroxy-atorvastatin-acyl-glucuronide [periplasm] + H+ [periplasm] → 2-hydroxy-atorvastatin-acyl-glucuronide [cytosol] + H+ [cytosol]

21. beta-glucuronidase reaction product export 2-hydroxy-atorvastatin-acid / ortho-hydroxy-atorvastatin acid, periplasmatic
   2-hydroxy-atorvastatin-acid / ortho-hydroxy-atorvastatin acid [cytosol] → 2-hydroxy-atorvastatin-acid / ortho-hydroxy-atorvastatin acid [periplasm]

22. 2-hydroxy-atorvastatin-acid / ortho-hydroxy-atorvastatin acid diffusion extracellular to periplasm
   2-hydroxy-atorvastatin-acid / ortho-hydroxy-atorvastatin acid [extracellular space] ⇌ 2-hydroxy-atorvastatin-acid / ortho-hydroxy-atorvastatin acid [periplasm]

23. 2-hydroxy-atorvastatin-lactone-glucuronide diffusion extracellular to periplasm
   2-hydroxy-atorvastatin-lactone-glucuronide [extracellular space] ⇌ 2-hydroxy-atorvastatin-lactone-glucuronide [periplasm]

24. Glucuronate transport in via proton symport 2-hydroxy-atorvastatin-lactone-glucuronide, periplasmatic
   2-hydroxy-atorvastatin-lactone-glucuronide [periplasm] + H+ [periplasm] → 2-hydroxy-atorvastatin-lactone-glucuronide [cytosol] + H+ [cytosol]

25. beta-glucuronidase reaction product export 2-hydroxy-atorvastatin-lactone / ortho-hydroxy-atorvastatin lactone, periplasmatic
   2-hydroxy-atorvastatin-lactone / ortho-hydroxy-atorvastatin lactone [cytosol] → 2-hydroxy-atorvastatin-lactone / ortho-hydroxy-atorvastatin lactone [periplasm]

26. 2-hydroxy-atorvastatin-lactone / ortho-hydroxy-atorvastatin lactone diffusion extracellular to periplasm
   2-hydroxy-atorvastatin-lactone / ortho-hydroxy-atorvastatin lactone [extracellular space] ⇌ 2-hydroxy-atorvastatin-lactone / ortho-hydroxy-atorvastatin lactone [periplasm]

27. 2-hydroxy S-ibuprofen-glucuronide diffusion extracellular to periplasm
   2-hydroxy S-ibuprofen-glucuronide [extracellular space] ⇌ 2-hydroxy S-ibuprofen-glucuronide [periplasm]

28. Glucuronate transport in via proton symport (in),2-hydroxy S-ibuprofen-glucuronide, periplasmatic
   2-hydroxy S-ibuprofen-glucuronide [periplasm] + H+ [periplasm] → 2-hydroxy S-ibuprofen-glucuronide [cytosol] + H+ [cytosol]

29. beta-glucuronidase reaction product export,2-hydroxy-S-ibuprofen, periplasmatic
   2-hydroxy-S-ibuprofen [cytosol] → 2-hydroxy-S-ibuprofen [periplasm]

30. 2-hydroxy-S-ibuprofen diffusion extracellular to periplasm
   2-hydroxy-S-ibuprofen [extracellular space] ⇌ 2-hydroxy-S-ibuprofen [periplasm]

31. 2-Oxobutanoate diffusion extracellular to periplasm
   2-Oxobutanoate [extracellular space] ⇌ 2-Oxobutanoate [periplasm]

32. 2-Oxobutanoate transport via proton symport, reversible, periplasmatic
   2-Oxobutanoate [periplasm] + H+ [periplasm] ⇌ 2-Oxobutanoate [cytosol] + H+ [cytosol]

33. 2-Hydroxy Carbamazepine Glucuronide diffusion extracellular to periplasm
   2-Hydroxy Carbamazepine Glucuronide [extracellular space] ⇌ 2-Hydroxy Carbamazepine Glucuronide [periplasm]

34. Glucuronate transport in via proton symport 2-Hydroxy Carbamazepine Glucuronide, periplasmatic
   2-Hydroxy Carbamazepine Glucuronide [periplasm] + H+ [periplasm] → 2-Hydroxy Carbamazepine Glucuronide [cytosol] + H+ [cytosol]

35. beta-glucuronidase reaction product export 2-Hydroxycarbamazepine, periplasmatic
   2-Hydroxycarbamazepine [cytosol] → 2-Hydroxycarbamazepine [periplasm]

36. 2-Hydroxycarbamazepine diffusion extracellular to periplasm
   2-Hydroxycarbamazepine [extracellular space] ⇌ 2-Hydroxycarbamazepine [periplasm]

37. 2-Hydroxymetronidazole Glucuronide diffusion extracellular to periplasm
   2-Hydroxymetronidazole Glucuronide [extracellular space] ⇌ 2-Hydroxymetronidazole Glucuronide [periplasm]

38. Glucuronate transport in via proton symport 2-Hydroxymetronidazole Glucuronide, periplasmatic
   2-Hydroxymetronidazole Glucuronide [periplasm] + H+ [periplasm] → 2-Hydroxymetronidazole Glucuronide [cytosol] + H+ [cytosol]

39. beta-glucuronidase reaction product export 2-Hydroxymetronidazole, periplasmatic
   2-Hydroxymetronidazole [cytosol] → 2-Hydroxymetronidazole [periplasm]

40. 2-Hydroxymetronidazole diffusion extracellular to periplasm
   2-Hydroxymetronidazole [extracellular space] ⇌ 2-Hydroxymetronidazole [periplasm]

41. (3,4-dihydroxyphenyl)acetate diffusion extracellular to periplasm
   (3,4-dihydroxyphenyl)acetate [extracellular space] ⇌ (3,4-dihydroxyphenyl)acetate [periplasm]

42. (3,4-dihydroxyphenyl)acetate transport in via proton symport reversible, periplasmatic
   (3,4-dihydroxyphenyl)acetate [periplasm] + H+ [periplasm] ⇌ (3,4-dihydroxyphenyl)acetate [cytosol] + H+ [cytosol]

43. L-dopa diffusion extracellular to periplasm
   L-dopa [extracellular space] ⇌ L-dopa [periplasm]

44. L-Dopa/Dopamine antiport, periplasmatic
   L-dopa [periplasm] + Dopamine [cytosol] ⇌ L-dopa [cytosol] + Dopamine [periplasm]

45. Dopamine diffusion extracellular to periplasm
   Dopamine [extracellular space] ⇌ Dopamine [periplasm]

46. 3-hydroxy S-ibuprofen-glucuronide diffusion extracellular to periplasm
   3-hydroxy S-ibuprofen-glucuronide [extracellular space] ⇌ 3-hydroxy S-ibuprofen-glucuronide [periplasm]

47. Glucuronate transport in via proton symport (in),3-hydroxy S-ibuprofen-glucuronide, periplasmatic
   3-hydroxy S-ibuprofen-glucuronide [periplasm] + H+ [periplasm] → 3-hydroxy S-ibuprofen-glucuronide [cytosol] + H+ [cytosol]

48. beta-glucuronidase reaction product export,3-hydroxy S-ibuprofen, periplasmatic
   3-hydroxy S-ibuprofen [cytosol] → 3-hydroxy S-ibuprofen [periplasm]

49. 3-hydroxy S-ibuprofen diffusion extracellular to periplasm
   3-hydroxy S-ibuprofen [extracellular space] ⇌ 3-hydroxy S-ibuprofen [periplasm]

50. 3-Hydroxyphenylacetate diffusion extracellular to periplasm
   3-Hydroxyphenylacetate [extracellular space] ⇌ 3-Hydroxyphenylacetate [periplasm]

51. 3-Hydroxyphenylacetate transport in via proton symport reversible, periplasmatic
   3-Hydroxyphenylacetate [periplasm] + H+ [periplasm] ⇌ 3-Hydroxyphenylacetate [cytosol] + H+ [cytosol]

52. beta-glucuronidase reaction product export 3-methoxy-acetaminophen, periplasmatic
   3-methoxy-acetaminophen [cytosol] → 3-methoxy-acetaminophen [periplasm]

53. 3-methoxy-acetaminophen diffusion extracellular to periplasm
   3-methoxy-acetaminophen [extracellular space] ⇌ 3-methoxy-acetaminophen [periplasm]

54. 3-Hydroxy Carbamazepine Glucuronide diffusion extracellular to periplasm
   3-Hydroxy Carbamazepine Glucuronide [extracellular space] ⇌ 3-Hydroxy Carbamazepine Glucuronide [periplasm]

55. Glucuronate transport in via proton symport 3-Hydroxy Carbamazepine Glucuronide, periplasmatic
   3-Hydroxy Carbamazepine Glucuronide [periplasm] + H+ [periplasm] → 3-Hydroxy Carbamazepine Glucuronide [cytosol] + H+ [cytosol]

56. beta-glucuronidase reaction product export 3-Hydroxycarbamazepine, periplasmatic
   3-Hydroxycarbamazepine [cytosol] → 3-Hydroxycarbamazepine [periplasm]

57. 3-Hydroxycarbamazepine diffusion extracellular to periplasm
   3-Hydroxycarbamazepine [extracellular space] ⇌ 3-Hydroxycarbamazepine [periplasm]

58. 3-Hydroxydesloratadine Glucuronide diffusion extracellular to periplasm
   3-Hydroxydesloratadine Glucuronide [extracellular space] ⇌ 3-Hydroxydesloratadine Glucuronide [periplasm]

59. Glucuronate transport in via proton symport 3-Hydroxydesloratadine Glucuronide, periplasmatic
   3-Hydroxydesloratadine Glucuronide [periplasm] + H+ [periplasm] → 3-Hydroxydesloratadine Glucuronide [cytosol] + H+ [cytosol]

60. beta-glucuronidase reaction product export 3-Hydroxydesloratadine, periplasmatic
   3-Hydroxydesloratadine [cytosol] → 3-Hydroxydesloratadine [periplasm]

61. 3-Hydroxydesloratadine diffusion extracellular to periplasm
   3-Hydroxydesloratadine [extracellular space] ⇌ 3-Hydroxydesloratadine [periplasm]

62. 3-Hydroxy N-Desethylamiodarone Glucuronide (3-Hydroxy_MDEA_Glc) (M15) diffusion extracellular to periplasm
   3-Hydroxy N-Desethylamiodarone Glucuronide (3-Hydroxy_MDEA_Glc) (M15) [extracellular space] ⇌ 3-Hydroxy N-Desethylamiodarone Glucuronide (3-Hydroxy_MDEA_Glc) (M15) [periplasm]

63. Glucuronate transport in via proton symport 3-Hydroxy N-Desethylamiodarone Glucuronide (3-Hydroxy_MDEA_Glc) (M15), periplasmatic
   3-Hydroxy N-Desethylamiodarone Glucuronide (3-Hydroxy_MDEA_Glc) (M15) [periplasm] + H+ [periplasm] → 3-Hydroxy N-Desethylamiodarone Glucuronide (3-Hydroxy_MDEA_Glc) (M15) [cytosol] + H+ [cytosol]

64. beta-glucuronidase reaction product export 3-Hydroxy N-Desethylamiodarone (3-Hydroxy_MDEA) (M8), periplasmatic
   3-Hydroxy N-Desethylamiodarone (3-Hydroxy_MDEA) (M8) [cytosol] → 3-Hydroxy N-Desethylamiodarone (3-Hydroxy_MDEA) (M8) [periplasm]

65. 3-Hydroxy N-Desethylamiodarone (3-Hydroxy_MDEA) (M8) diffusion extracellular to periplasm
   3-Hydroxy N-Desethylamiodarone (3-Hydroxy_MDEA) (M8) [extracellular space] ⇌ 3-Hydroxy N-Desethylamiodarone (3-Hydroxy_MDEA) (M8) [periplasm]

66. 3-Hydroxymorphinan O-Glucuronide diffusion extracellular to periplasm
   3-Hydroxymorphinan O-Glucuronide [extracellular space] ⇌ 3-Hydroxymorphinan O-Glucuronide [periplasm]

67. Glucuronate transport in via proton symport 3-Hydroxymorphinan O-Glucuronide, periplasmatic
   3-Hydroxymorphinan O-Glucuronide [periplasm] + H+ [periplasm] → 3-Hydroxymorphinan O-Glucuronide [cytosol] + H+ [cytosol]

68. beta-glucuronidase reaction product export 3-Hydroxymorphinan, periplasmatic
   3-Hydroxymorphinan [cytosol] → 3-Hydroxymorphinan [periplasm]

69. 3-Hydroxymorphinan diffusion extracellular to periplasm
   3-Hydroxymorphinan [extracellular space] ⇌ 3-Hydroxymorphinan [periplasm]

70. 4-Aminobutanoate diffusion extracellular to periplasm
   4-Aminobutanoate [extracellular space] ⇌ 4-Aminobutanoate [periplasm]

71. 4-aminobutyrate reversible transport in via proton symport, irreversible, periplasmatic
   4-Aminobutanoate [periplasm] + H+ [periplasm] → 4-Aminobutanoate [cytosol] + H+ [cytosol]

72. 4-aminobutyrate/glutamate antiport, periplasmatic
   4-Aminobutanoate [cytosol] + L-glutamate [periplasm] ⇌ 4-Aminobutanoate [periplasm] + L-glutamate [cytosol]

73. 4-Aminobenzoate diffusion extracellular to periplasm
   4-Aminobenzoate [extracellular space] ⇌ 4-Aminobenzoate [periplasm]

74. 4-aminobenzoic acid transport via proton symport, periplasmatic
   4-Aminobenzoate [periplasm] + H+ [periplasm] → 4-Aminobenzoate [cytosol] + H+ [cytosol]

75. 4-Dehydroxytempol 1-O-Glucuronide diffusion extracellular to periplasm
   4-Dehydroxytempol 1-O-Glucuronide [extracellular space] ⇌ 4-Dehydroxytempol 1-O-Glucuronide [periplasm]

76. Glucuronate transport in via proton symport 4-Dehydroxytempol 1-O-Glucuronide, periplasmatic
   4-Dehydroxytempol 1-O-Glucuronide [periplasm] + H+ [periplasm] → 4-Dehydroxytempol 1-O-Glucuronide [cytosol] + H+ [cytosol]

77. beta-glucuronidase reaction product export 4-Dehydroxytempol, periplasmatic
   4-Dehydroxytempol [cytosol] → 4-Dehydroxytempol [periplasm]

78. 4-Dehydroxytempol diffusion extracellular to periplasm
   4-Dehydroxytempol [extracellular space] ⇌ 4-Dehydroxytempol [periplasm]

79. 4-OH-midazolam-glucuronide diffusion extracellular to periplasm
   4-OH-midazolam-glucuronide [extracellular space] ⇌ 4-OH-midazolam-glucuronide [periplasm]

80. Glucuronate transport in via proton symport 4-OH-midazolam-glucuronide, periplasmatic
   4-OH-midazolam-glucuronide [periplasm] + H+ [periplasm] → 4-OH-midazolam-glucuronide [cytosol] + H+ [cytosol]

81. beta-glucuronidase reaction product export 4-OH-midazolam, periplasmatic
   4-OH-midazolam [cytosol] → 4-OH-midazolam [periplasm]

82. 4-OH-midazolam diffusion extracellular to periplasm
   4-OH-midazolam [extracellular space] ⇌ 4-OH-midazolam [periplasm]

83. 4-Hydroxydiclofenac Glucuronide diffusion extracellular to periplasm
   4-Hydroxydiclofenac Glucuronide [extracellular space] ⇌ 4-Hydroxydiclofenac Glucuronide [periplasm]

84. Glucuronate transport in via proton symport 4-Hydroxydiclofenac Glucuronide, periplasmatic
   4-Hydroxydiclofenac Glucuronide [periplasm] + H+ [periplasm] → 4-Hydroxydiclofenac Glucuronide [cytosol] + H+ [cytosol]

85. beta-glucuronidase reaction product export 4-Hydroxydiclofenac, periplasmatic
   4-Hydroxydiclofenac [cytosol] → 4-Hydroxydiclofenac [periplasm]

86. 4-Hydroxydiclofenac diffusion extracellular to periplasm
   4-Hydroxydiclofenac [extracellular space] ⇌ 4-Hydroxydiclofenac [periplasm]

87. 4-Hydroxybenzyl Ketoprofen Glucuronide diffusion extracellular to periplasm
   4-Hydroxybenzyl Ketoprofen Glucuronide [extracellular space] ⇌ 4-Hydroxybenzyl Ketoprofen Glucuronide [periplasm]

88. Glucuronate transport in via proton symport 4-Hydroxybenzyl Ketoprofen Glucuronide, periplasmatic
   4-Hydroxybenzyl Ketoprofen Glucuronide [periplasm] + H+ [periplasm] → 4-Hydroxybenzyl Ketoprofen Glucuronide [cytosol] + H+ [cytosol]

89. beta-glucuronidase reaction product export 4-Hydroxybenzyl Ketoprofen, periplasmatic
   4-Hydroxybenzyl Ketoprofen [cytosol] → 4-Hydroxybenzyl Ketoprofen [periplasm]

90. 4-Hydroxybenzyl Ketoprofen diffusion extracellular to periplasm
   4-Hydroxybenzyl Ketoprofen [extracellular space] ⇌ 4-Hydroxybenzyl Ketoprofen [periplasm]

91. 4-Hydroxy Levamisole Glucuronide diffusion extracellular to periplasm
   4-Hydroxy Levamisole Glucuronide [extracellular space] ⇌ 4-Hydroxy Levamisole Glucuronide [periplasm]

92. Glucuronate transport in via proton symport 4-Hydroxy Levamisole Glucuronide, periplasmatic
   4-Hydroxy Levamisole Glucuronide [periplasm] + H+ [periplasm] → 4-Hydroxy Levamisole Glucuronide [cytosol] + H+ [cytosol]

93. beta-glucuronidase reaction product export 4-Hydroxy Levamisole (M1), periplasmatic
   4-Hydroxy Levamisole (M1) [cytosol] → 4-Hydroxy Levamisole (M1) [periplasm]

94. 4-Hydroxy Levamisole (M1) diffusion extracellular to periplasm
   4-Hydroxy Levamisole (M1) [extracellular space] ⇌ 4-Hydroxy Levamisole (M1) [periplasm]

95. 4-Hydroxymethamphetamine Glucuronide diffusion extracellular to periplasm
   4-Hydroxymethamphetamine Glucuronide [extracellular space] ⇌ 4-Hydroxymethamphetamine Glucuronide [periplasm]

96. Glucuronate transport in via proton symport 4-Hydroxymethamphetamine Glucuronide, periplasmatic
   4-Hydroxymethamphetamine Glucuronide [periplasm] + H+ [periplasm] → 4-Hydroxymethamphetamine Glucuronide [cytosol] + H+ [cytosol]

97. beta-glucuronidase reaction product export 4-Hydroxymethamphetamine, periplasmatic
   4-Hydroxymethamphetamine [cytosol] → 4-Hydroxymethamphetamine [periplasm]

98. 4-Hydroxymethamphetamine diffusion extracellular to periplasm
   4-Hydroxymethamphetamine [extracellular space] ⇌ 4-Hydroxymethamphetamine [periplasm]

99. 4-Hydroxypropranolol Glucuronide diffusion extracellular to periplasm
   4-Hydroxypropranolol Glucuronide [extracellular space] ⇌ 4-Hydroxypropranolol Glucuronide [periplasm]

100. Glucuronate transport in via proton symport 4-Hydroxypropranolol Glucuronide, periplasmatic
   4-Hydroxypropranolol Glucuronide [periplasm] + H+ [periplasm] → 4-Hydroxypropranolol Glucuronide [cytosol] + H+ [cytosol]

101. beta-glucuronidase reaction product export 4-Hydroxypropanolol, periplasmatic
   4-Hydroxypropanolol [cytosol] → 4-Hydroxypropanolol [periplasm]

102. 4-Hydroxypropanolol diffusion extracellular to periplasm
   4-Hydroxypropanolol [extracellular space] ⇌ 4-Hydroxypropanolol [periplasm]

103. 4-Hydroxy Triazolam Glucuronide diffusion extracellular to periplasm
   4-Hydroxy Triazolam Glucuronide [extracellular space] ⇌ 4-Hydroxy Triazolam Glucuronide [periplasm]

104. Glucuronate transport in via proton symport 4-Hydroxy Triazolam Glucuronide, periplasmatic
   4-Hydroxy Triazolam Glucuronide [periplasm] + H+ [periplasm] → 4-Hydroxy Triazolam Glucuronide [cytosol] + H+ [cytosol]

105. beta-glucuronidase reaction product export 4-Hydroxytriazolam, periplasmatic
   4-Hydroxytriazolam [cytosol] → 4-Hydroxytriazolam [periplasm]

106. 4-Hydroxytriazolam diffusion extracellular to periplasm
   4-Hydroxytriazolam [extracellular space] ⇌ 4-Hydroxytriazolam [periplasm]

107. 4-Hydroxyvoriconazole Glucuronide diffusion extracellular to periplasm
   4-Hydroxyvoriconazole Glucuronide [extracellular space] ⇌ 4-Hydroxyvoriconazole Glucuronide [periplasm]

108. Glucuronate transport in via proton symport 4-Hydroxyvoriconazole Glucuronide, periplasmatic
   4-Hydroxyvoriconazole Glucuronide [periplasm] + H+ [periplasm] → 4-Hydroxyvoriconazole Glucuronide [cytosol] + H+ [cytosol]

109. beta-glucuronidase reaction product export 4-Hydroxyvoriconazole, periplasmatic
   4-Hydroxyvoriconazole [cytosol] → 4-Hydroxyvoriconazole [periplasm]

110. 4-Hydroxyvoriconazole diffusion extracellular to periplasm
   4-Hydroxyvoriconazole [extracellular space] ⇌ 4-Hydroxyvoriconazole [periplasm]

111. 5-aminosalicylic acid (Mesalamine) diffusion extracellular to periplasm
   5-Aminosalicylic Acid (Mesalamine) [extracellular space] ⇌ 5-Aminosalicylic Acid (Mesalamine) [periplasm]

112. 5-aminosalicylic acid permease, periplasmatic
   5-Aminosalicylic Acid (Mesalamine) [periplasm] ⇌ 5-Aminosalicylic Acid (Mesalamine) [cytosol]

113. 5-Fluorouracil diffusion extracellular to periplasm
   5-Fluorouracil [extracellular space] ⇌ 5-Fluorouracil [periplasm]

114. 5-Fluorouracil transport via Faciliated Diffusion, periplasmatic
   5-Fluorouracil [periplasm] ⇌ 5-Fluorouracil [cytosol]

115. 5-Methyltetrahydrofolate diffusion extracellular to periplasm
   5-Methyltetrahydrofolate [extracellular space] ⇌ 5-Methyltetrahydrofolate [periplasm]

116. 5-hydroxy-fluvastatin-glucuronide diffusion extracellular to periplasm
   5-hydroxy-fluvastatin-glucuronide [extracellular space] ⇌ 5-hydroxy-fluvastatin-glucuronide [periplasm]

117. Glucuronate transport in via proton symport 5-hydroxy-fluvastatin-glucuronide, periplasmatic
   5-hydroxy-fluvastatin-glucuronide [periplasm] + H+ [periplasm] → 5-hydroxy-fluvastatin-glucuronide [cytosol] + H+ [cytosol]

118. beta-glucuronidase reaction product export 5-hydroxy-fluvastatin, periplasmatic
   5-hydroxy-fluvastatin [cytosol] → 5-hydroxy-fluvastatin [periplasm]

119. 5-hydroxy-fluvastatin diffusion extracellular to periplasm
   5-hydroxy-fluvastatin [extracellular space] ⇌ 5-hydroxy-fluvastatin [periplasm]

120. 5-Hydroxy-Sulfapyridine-O-Glucuronide diffusion extracellular to periplasm
   5-Hydroxy-Sulfapyridine-O-Glucuronide [extracellular space] ⇌ 5-Hydroxy-Sulfapyridine-O-Glucuronide [periplasm]

121. Glucuronate transport in via proton symport 5-Hydroxy-Sulfapyridine-O-Glucuronide, periplasmatic
   5-Hydroxy-Sulfapyridine-O-Glucuronide [periplasm] + H+ [periplasm] → 5-Hydroxy-Sulfapyridine-O-Glucuronide [cytosol] + H+ [cytosol]

122. beta-glucuronidase reaction product export 5-Hydroxy-Sulfapyridine, periplasmatic
   5-Hydroxy-Sulfapyridine [cytosol] → 5-Hydroxy-Sulfapyridine [periplasm]

123. 5-Hydroxy-Sulfapyridine diffusion extracellular to periplasm
   5-Hydroxy-Sulfapyridine [extracellular space] ⇌ 5-Hydroxy-Sulfapyridine [periplasm]

124. 6-beta-OH-gliclazide-glucuronide diffusion extracellular to periplasm
   6-beta-OH-gliclazide-glucuronide [extracellular space] ⇌ 6-beta-OH-gliclazide-glucuronide [periplasm]

125. Glucuronate transport in via proton symport 6-beta-OH-gliclazide-glucuronide, periplasmatic
   6-beta-OH-gliclazide-glucuronide [periplasm] + H+ [periplasm] → 6-beta-OH-gliclazide-glucuronide [cytosol] + H+ [cytosol]

126. beta-glucuronidase reaction product export 6-beta-OH-gliclazide, periplasmatic
   6-beta-OH-gliclazide [cytosol] → 6-beta-OH-gliclazide [periplasm]

127. 6-beta-OH-gliclazide diffusion extracellular to periplasm
   6-beta-OH-gliclazide [extracellular space] ⇌ 6-beta-OH-gliclazide [periplasm]

128. 6-hydroxy-fluvastatin-glucuronide diffusion extracellular to periplasm
   6-hydroxy-fluvastatin-glucuronide [extracellular space] ⇌ 6-hydroxy-fluvastatin-glucuronide [periplasm]

129. Glucuronate transport in via proton symport 6-hydroxy-fluvastatin-glucuronide, periplasmatic
   6-hydroxy-fluvastatin-glucuronide [periplasm] + H+ [periplasm] → 6-hydroxy-fluvastatin-glucuronide [cytosol] + H+ [cytosol]

130. beta-glucuronidase reaction product export 6-hydroxy-fluvastatin, periplasmatic
   6-hydroxy-fluvastatin [cytosol] → 6-hydroxy-fluvastatin [periplasm]

131. 6-hydroxy-fluvastatin diffusion extracellular to periplasm
   6-hydroxy-fluvastatin [extracellular space] ⇌ 6-hydroxy-fluvastatin [periplasm]

132. 7-Aminoclonazepam diffusion extracellular to periplasm
   7-Aminoclonazepam [extracellular space] ⇌ 7-Aminoclonazepam [periplasm]

133. 7-beta-OH-gliclazide-glucuronide diffusion extracellular to periplasm
   7-beta-OH-gliclazide-glucuronide [extracellular space] ⇌ 7-beta-OH-gliclazide-glucuronide [periplasm]

134. Glucuronate transport in via proton symport (in),7-beta-OH-gliclazide-glucuronide, periplasmatic
   7-beta-OH-gliclazide-glucuronide [periplasm] + H+ [periplasm] → 7-beta-OH-gliclazide-glucuronide [cytosol] + H+ [cytosol]

135. beta-glucuronidase reaction product export,7-beta-OH-gliclazide, periplasmatic
   7-beta-OH-gliclazide [cytosol] → 7-beta-OH-gliclazide [periplasm]

136. 7-beta-OH-gliclazide diffusion extracellular to periplasm
   7-beta-OH-gliclazide [extracellular space] ⇌ 7-beta-OH-gliclazide [periplasm]

137. 7-Dehydrochenodeoxycholate diffusion extracellular to periplasm
   7-Dehydrochenodeoxycholate [extracellular space] ⇌ 7-Dehydrochenodeoxycholate [periplasm]

138. 3alpha,12alpha-Dihydroxy-7-oxo-5beta-cholanate diffusion extracellular to periplasm
   3alpha,12alpha-Dihydroxy-7-oxo-5beta-cholanate [extracellular space] ⇌ 3alpha,12alpha-Dihydroxy-7-oxo-5beta-cholanate [periplasm]

139. Bile acid transport, 7-Dehydrocholate, periplasmatic
   3alpha,12alpha-Dihydroxy-7-oxo-5beta-cholanate [periplasm] + H+ [periplasm] ⇌ 3alpha,12alpha-Dihydroxy-7-oxo-5beta-cholanate [cytosol] + H+ [cytosol]

140. 7-hydroxy-Efavirenz Glucuronide diffusion extracellular to periplasm
   7-hydroxy-Efavirenz Glucuronide [extracellular space] ⇌ 7-hydroxy-Efavirenz Glucuronide [periplasm]

141. Glucuronate transport in via proton symport 7-hydroxy-Efavirenz Glucuronide, periplasmatic
   7-hydroxy-Efavirenz Glucuronide [periplasm] + H+ [periplasm] → 7-hydroxy-Efavirenz Glucuronide [cytosol] + H+ [cytosol]

142. beta-glucuronidase reaction product export 7-hydroxy-Efavirenz, periplasmatic
   7-hydroxy-Efavirenz [cytosol] → 7-hydroxy-Efavirenz [periplasm]

143. 7-hydroxy-Efavirenz diffusion extracellular to periplasm
   7-hydroxy-Efavirenz [extracellular space] ⇌ 7-hydroxy-Efavirenz [periplasm]

144. 8,14-Dihydroxyefavirenz Glucuronide diffusion extracellular to periplasm
   8,14-Dihydroxyefavirenz Glucuronide [extracellular space] ⇌ 8,14-Dihydroxyefavirenz Glucuronide [periplasm]

145. Glucuronate transport in via proton symport 8 14-Dihydroxyefavirenz Glucuronide, periplasmatic
   8,14-Dihydroxyefavirenz Glucuronide [periplasm] + H+ [periplasm] → 8,14-Dihydroxyefavirenz Glucuronide [cytosol] + H+ [cytosol]

146. beta-glucuronidase reaction product export 8 14-Dihydroxyefavirenz, periplasmatic
   8,14-Dihydroxyefavirenz [cytosol] → 8,14-Dihydroxyefavirenz [periplasm]

147. 8,14-Dihydroxyefavirenz diffusion extracellular to periplasm
   8,14-Dihydroxyefavirenz [extracellular space] ⇌ 8,14-Dihydroxyefavirenz [periplasm]

148. 8-hydroxy-Efavirenz Glucuronide diffusion extracellular to periplasm
   8-hydroxy-Efavirenz Glucuronide [extracellular space] ⇌ 8-hydroxy-Efavirenz Glucuronide [periplasm]

149. Glucuronate transport in via proton symport 8-hydroxy-Efavirenz Glucuronide, periplasmatic
   8-hydroxy-Efavirenz Glucuronide [periplasm] + H+ [periplasm] → 8-hydroxy-Efavirenz Glucuronide [cytosol] + H+ [cytosol]

150. beta-glucuronidase reaction product export 8-hydroxy-Efavirenz, periplasmatic
   8-hydroxy-Efavirenz [cytosol] → 8-hydroxy-Efavirenz [periplasm]

151. 8-hydroxy-Efavirenz diffusion extracellular to periplasm
   8-hydroxy-Efavirenz [extracellular space] ⇌ 8-hydroxy-Efavirenz [periplasm]

152. N-Acetyl-5-Aminosalicylic Acid permease, periplasmatic
   N-Acetyl-5-Aminosalicylic Acid [cytosol] ⇌ N-Acetyl-5-Aminosalicylic Acid [periplasm]

153. N-Acetyl-5-Aminosalicylic Acid diffusion extracellular to periplasm
   N-Acetyl-5-Aminosalicylic Acid [extracellular space] ⇌ N-Acetyl-5-Aminosalicylic Acid [periplasm]

154. acetoacetate diffusion extracellular to periplasm
   Acetoacetate [extracellular space] ⇌ Acetoacetate [periplasm]

155. Acetoacetate Transport via Proton Symport, periplasmatic
   Acetoacetate [periplasm] + H+ [periplasm] ⇌ Acetoacetate [cytosol] + H+ [cytosol]

156. acetaldehyde diffusion extracellular to periplasm
   Acetaldehyde [extracellular space] ⇌ Acetaldehyde [periplasm]

157. Acetaldehyde Reversible Transport, periplasmatic
   Acetaldehyde [periplasm] ⇌ Acetaldehyde [cytosol]

158. N-acetyl-D-glucosamine diffusion extracellular to periplasm
   N-acetyl-D-glucosamine [extracellular space] ⇌ N-acetyl-D-glucosamine [periplasm]

159. N-Acetyl-D-glucosamine transport via PEP:Pyr PTS, periplasmatic
   N-acetyl-D-glucosamine [periplasm] + Phosphoenolpyruvate [cytosol] → N-acetyl-D-glucosamine 6-phosphate(2-) [cytosol] + Pyruvate [cytosol]

160. N-Acetylisoniazid permease, periplasmatic
   N-Acetylisoniazid [cytosol] ⇌ N-Acetylisoniazid [periplasm]

161. N-Acetylisoniazid diffusion extracellular to periplasm
   N-Acetylisoniazid [extracellular space] ⇌ N-Acetylisoniazid [periplasm]

162. Acetaminophen glucuronide diffusion extracellular to periplasm
   Acetaminophen glucuronide [extracellular space] ⇌ Acetaminophen glucuronide [periplasm]

163. Glucuronate transport in via proton symport Acetaminophen glucuronide, periplasmatic
   Acetaminophen glucuronide [periplasm] + H+ [periplasm] → Acetaminophen glucuronide [cytosol] + H+ [cytosol]

164. Acetaminophen Glucuronide diffusion extracellular to periplasm
   Acetaminophen Glucuronide [extracellular space] ⇌ Acetaminophen Glucuronide [periplasm]

165. Glucuronate transport in via proton symport Acetaminophen Glucuronide, periplasmatic
   Acetaminophen Glucuronide [periplasm] + H+ [periplasm] → Acetaminophen Glucuronide [cytosol] + H+ [cytosol]

166. beta-glucuronidase reaction product export Acetaminophen, periplasmatic
   acetaminophen/ paracetamol [cytosol] → acetaminophen/ paracetamol [periplasm]

167. acetaminophen/ paracetamol diffusion extracellular to periplasm
   acetaminophen/ paracetamol [extracellular space] ⇌ acetaminophen/ paracetamol [periplasm]

168. Acetyl 4-Aminobenzoylglycine Glucuronide diffusion extracellular to periplasm
   Acetyl 4-Aminobenzoylglycine Glucuronide [extracellular space] ⇌ Acetyl 4-Aminobenzoylglycine Glucuronide [periplasm]

169. Glucuronate transport in via proton symport Acetyl 4-Aminobenzoylglycine Glucuronide, periplasmatic
   Acetyl 4-Aminobenzoylglycine Glucuronide [periplasm] + H+ [periplasm] → Acetyl 4-Aminobenzoylglycine Glucuronide [cytosol] + H+ [cytosol]

170. beta-glucuronidase reaction product export Acetyl 4-Aminobenzoylglycine, periplasmatic
   Acetyl 4-Aminobenzoylglycine [cytosol] → Acetyl 4-Aminobenzoylglycine [periplasm]

171. Acetyl 4-Aminobenzoylglycine diffusion extracellular to periplasm
   Acetyl 4-Aminobenzoylglycine [extracellular space] ⇌ Acetyl 4-Aminobenzoylglycine [periplasm]

172. acetate diffusion extracellular to periplasm
   Acetate [extracellular space] ⇌ Acetate [periplasm]

173. acetate transporter, periplasmatic
   Acetate [periplasm] ⇌ Acetate [cytosol]

174. Adenosine diffusion extracellular to periplasm
   Adenosine [extracellular space] ⇌ Adenosine [periplasm]

175. Adenosine Transport Cnt3, periplasmatic
   Adenosine [periplasm] + H+ [periplasm] ⇌ Adenosine [cytosol] + H+ [cytosol]

176. Adenosylcobalamin diffusion extracellular to periplasm
   Adenosylcobalamin [extracellular space] ⇌ Adenosylcobalamin [periplasm]

177. Adenosylcobalamin transport via ABC system, periplasmatic
   Adenosylcobalamin [periplasm] + ATP [cytosol] + H2O [cytosol] → Adenosylcobalamin [cytosol] + ADP [cytosol] + H+ [cytosol] + phosphate [cytosol]

178. Release of B12 by SIMPle Diffusion, periplasmatic
   Adenosylcobalamin [cytosol] → Adenosylcobalamin [periplasm]

179. 2-Oxoglutarate diffusion extracellular to periplasm
   2-Oxoglutarate [extracellular space] ⇌ 2-Oxoglutarate [periplasm]

180. 2-oxoglutarate reversible transport via symport, periplasmatic
   2-Oxoglutarate [periplasm] + H+ [periplasm] ⇌ 2-Oxoglutarate [cytosol] + H+ [cytosol]

181. L-alanyl-L-aspartate diffusion extracellular to periplasm
   L-alanyl-L-aspartate [extracellular space] ⇌ L-alanyl-L-aspartate [periplasm]

182. L-alanyl-L-aspartate transport via ABC system, periplasmatic
   L-alanyl-L-aspartate [periplasm] + ATP [cytosol] + H2O [cytosol] → ADP [cytosol] + L-alanyl-L-aspartate [cytosol] + H+ [cytosol] + phosphate [cytosol]

183. L-alanyl-L-glutamine diffusion extracellular to periplasm
   L-alanyl-L-glutamine [extracellular space] ⇌ L-alanyl-L-glutamine [periplasm]

184. L-alanyl-L-glutamine transport via ABC system, periplasmatic
   L-alanyl-L-glutamine [periplasm] + ATP [cytosol] + H2O [cytosol] → ADP [cytosol] + L-alanyl-L-glutamine [cytosol] + H+ [cytosol] + phosphate [cytosol]

185. L-alanyl-L-glutamate diffusion extracellular to periplasm
   L-alanyl-L-glutamate [extracellular space] ⇌ L-alanyl-L-glutamate [periplasm]

186. L-alanyl-L-glutamate transport via ABC system, periplasmatic
   L-alanyl-L-glutamate [periplasm] + ATP [cytosol] + H2O [cytosol] → ADP [cytosol] + L-alanyl-L-glutamate [cytosol] + H+ [cytosol] + phosphate [cytosol]

187. L-alanylglycine diffusion extracellular to periplasm
   L-alanylglycine [extracellular space] ⇌ L-alanylglycine [periplasm]

188. L-alanylglycine transport via ABC system, periplasmatic
   L-alanylglycine [periplasm] + ATP [cytosol] + H2O [cytosol] → ADP [cytosol] + L-alanylglycine [cytosol] + H+ [cytosol] + phosphate [cytosol]

189. L-alanyl-L-histidine diffusion extracellular to periplasm
   L-alanyl-L-histidine [extracellular space] ⇌ L-alanyl-L-histidine [periplasm]

190. L-alanyl-L-histidine transport via ABC system, periplasmatic
   L-alanyl-L-histidine [periplasm] + ATP [cytosol] + H2O [cytosol] → ADP [cytosol] + L-alanyl-L-histidine [cytosol] + H+ [cytosol] + phosphate [cytosol]

191. L-alanyl-L-leucine diffusion extracellular to periplasm
   L-alanyl-L-leucine [extracellular space] ⇌ L-alanyl-L-leucine [periplasm]

192. L-alanyl-L-leucine transport via ABC system, periplasmatic
   L-alanyl-L-leucine [periplasm] + ATP [cytosol] + H2O [cytosol] → ADP [cytosol] + L-alanyl-L-leucine [cytosol] + H+ [cytosol] + phosphate [cytosol]

193. L-alanyl-L-threonine diffusion extracellular to periplasm
   L-alanyl-L-threonine [extracellular space] ⇌ L-alanyl-L-threonine [periplasm]

194. L-alanyl-L-threonine transport via ABC system, periplasmatic
   L-alanyl-L-threonine [periplasm] + ATP [cytosol] + H2O [cytosol] → ADP [cytosol] + L-alanyl-L-threonine [cytosol] + H+ [cytosol] + phosphate [cytosol]

195. D-alanine diffusion extracellular to periplasm
   D-alanine [extracellular space] ⇌ D-alanine [periplasm]

196. D-Alanine Transport via Proton Symport, periplasmatic
   D-alanine [periplasm] + H+ [periplasm] ⇌ D-alanine [cytosol] + H+ [cytosol]

197. L-alanine diffusion extracellular to periplasm
   L-alanine [extracellular space] ⇌ L-alanine [periplasm]

198. Transport of Alanine via Pat4, periplasmatic
   L-alanine [periplasm] ⇌ L-alanine [cytosol]

199. L-alanine transport in via proton symport, periplasmatic
   L-alanine [periplasm] + H+ [periplasm] → L-alanine [cytosol] + H+ [cytosol]

200. Allantoin diffusion extracellular to periplasm
   Allantoin [extracellular space] ⇌ Allantoin [periplasm]

201. Allatoin transport in via proton symport, periplasmatic
   Allantoin [periplasm] + H+ [periplasm] ⇌ Allantoin [cytosol] + H+ [cytosol]

202. 4-Hydroxyalprazolam Glucuronide diffusion extracellular to periplasm
   4-Hydroxyalprazolam Glucuronide [extracellular space] ⇌ 4-Hydroxyalprazolam Glucuronide [periplasm]

203. Glucuronate transport in via proton symport 4-Hydroxyalprazolam Glucuronide, periplasmatic
   4-Hydroxyalprazolam Glucuronide [periplasm] + H+ [periplasm] → 4-Hydroxyalprazolam Glucuronide [cytosol] + H+ [cytosol]

204. beta-glucuronidase reaction product export 4-Hydroxyalprazolam, periplasmatic
   4-Hydroxyalprazolam [cytosol] → 4-Hydroxyalprazolam [periplasm]

205. 4-Hydroxyalprazolam diffusion extracellular to periplasm
   4-Hydroxyalprazolam [extracellular space] ⇌ 4-Hydroxyalprazolam [periplasm]

206. Alpha-Hydroxyalprazolam Glucuronide diffusion extracellular to periplasm
   Alpha-Hydroxyalprazolam Glucuronide [extracellular space] ⇌ Alpha-Hydroxyalprazolam Glucuronide [periplasm]

207. Glucuronate transport in via proton symport Alpha-Hydroxyalprazolam Glucuronide, periplasmatic
   Alpha-Hydroxyalprazolam Glucuronide [periplasm] + H+ [periplasm] → Alpha-Hydroxyalprazolam Glucuronide [cytosol] + H+ [cytosol]

208. beta-glucuronidase reaction product export Alpha-Hydroxyalprazolam, periplasmatic
   Alpha-Hydroxyalprazolam [cytosol] → Alpha-Hydroxyalprazolam [periplasm]

209. Alpha-Hydroxyalprazolam diffusion extracellular to periplasm
   Alpha-Hydroxyalprazolam [extracellular space] ⇌ Alpha-Hydroxyalprazolam [periplasm]

210. Desmethylalfentanil Glucuronide (AM14 Glucuronide) diffusion extracellular to periplasm
   Desmethylalfentanil Glucuronide (AM14 Glucuronide) [extracellular space] ⇌ Desmethylalfentanil Glucuronide (AM14 Glucuronide) [periplasm]

211. Glucuronate transport in via proton symport Desmethylalfentanil Glucuronide (AM14 Glucuronide), periplasmatic
   Desmethylalfentanil Glucuronide (AM14 Glucuronide) [periplasm] + H+ [periplasm] → Desmethylalfentanil Glucuronide (AM14 Glucuronide) [cytosol] + H+ [cytosol]

212. beta-glucuronidase reaction product export Desmethylalfentanil (AM14), periplasmatic
   Desmethylalfentanil (AM14) [cytosol] → Desmethylalfentanil (AM14) [periplasm]

213. Desmethylalfentanil (AM14) diffusion extracellular to periplasm
   Desmethylalfentanil (AM14) [extracellular space] ⇌ Desmethylalfentanil (AM14) [periplasm]

214. beta-glucuronidase reaction product export AM1c (cyclosporine), periplasmatic
   AM1c (cyclosporine) [cytosol] → AM1c (cyclosporine) [periplasm]